GCF_022693485.1 (pascalaldo/bigg_models_data): Cell Wall/Membrane/Envelope Metabolism
Organism: an organism or community that the file does not name
3 reactions and 3 genes.
The model file names no subsystems; reactions are grouped by the subsystem or pathway that their identifiers have in BiGG, VMH, KEGG or MetaCyc, so a group may be only a fragment of its pathway.

- H2O + 1D-myo-Inositol 1-phosphate => Myo-Inositol + Phosphate in the cytosol. Myo-inositol 1-phosphatase, encoded by CLOINNGCF_022693485_05045.
- N-Acetyl-D-glucosamine 1-phosphate + UTP + H+ => Diphosphate + UDP-N-acetyl-D-glucosamine in the cytosol. UDP-N-acetylglucosamine diphosphorylase, encoded by CLOINNGCF_022693485_13790.
- Phosphoenolpyruvate + UDP-N-acetyl-D-glucosamine => Phosphate + UDP-N-acetyl-3-O-(1-carboxyvinyl)-D-glucosamine in the cytosol. UDP-N-acetylglucosamine 1-carboxyvinyltransferase, encoded by CLOINNGCF_022693485_19465.